De Novo Triacylglycerol Biosynthesis TG(22:0/16:0/22:1(13Z)) (SMP0133932)

Organism: Mus musculus
Category: Metabolite Pathway / Metabolic

Summary
A triglyceride (TG, triacylglycerol, TAG, or triacylglyceride) is an ester derived from glycerol and three fatty acids. Triglycerides are the main constituents of body fat in humans and other animals, as well as vegetable fat. They are also present in the blood to enable the bidirectional transference of adipose fat and blood glucose from the liver, and are a major component of human skin oils. (Wikipedia) De novo biosynthesis of triglycerides is also known as the phosphatidic acid pathway, and it is mainly associated with the liver and adipose tissue. All membrane-localized enzymes are coloured dark green in the image. First, dihydroxyacetone phosphate (or glycerone phosphate) from glycolysis is used by the cytosolic enzyme glycerol-3-phosphate dehydrogenase [NAD(+)] to synthesize sn-glycerol 3-phosphate. Second, the mitochondrial outer membrane enzyme glycerol-3-phosphate acyltransferase esterifies an acyl-group to the sn-1 position of sn-glycerol 3-phosphate to form 1-acyl-sn-glycerol 3-phosphate (lysophosphatidic acid or LPA). The next three steps are localized to the endoplasmic reticulum membrane. The enzyme 1-acyl-sn-glycerol-3-phosphate acyltransferase converts LPA into phosphatidic acid (1,2-diacyl-sn-glycerol 3-phosphate) by esterifying an acyl-group to the sn-2 position of the glycerol backbone. Next, magnesium-dependent phosphatidate phosphatase catalyzes the conversion of phosphatidic acid into diacylglycerol. Last, the enzyme diacylglycerol O-acyltransferase synthesizes triacylglycerol from diacylglycerol and a fatty acyl-CoA.

Reactions among these elements
1. PA(22:0/16:0) + Water => DG(22:0/16:0/0:0) + Phosphate; catalysed by Phosphatidate phosphatase (Lpin1)
2. DG(22:0/16:0/0:0) + Erucoyl-CoA => TG(22:0/16:0/22:1(13Z)) + Coenzyme A; catalysed by Diacylglycerol O-acyltransferase
3. Dihydroxyacetone phosphate + NADH => Glycerol 3-phosphate + NAD; catalysed by Glycerol-3-phosphate dehydrogenase [NAD(+)], cytoplasmic (Gpd1)
4. Docosanoyl-CoA + Glycerol 3-phosphate => Coenzyme A + LysoPA(22:0/0:0); catalysed by Glycerol-3-phosphate acyltransferase (Gpam)

Proteins
Glycerol-3-phosphate dehydrogenase [NAD(+)], cytoplasmic (Gpd1, P13707)

Metabolites
Coenzyme A; DG(22:0/16:0/0:0); Dihydroxyacetone phosphate; Docosanoyl-CoA; Erucoyl-CoA; Glycerol 3-phosphate; Hydrogen Ion; LysoPA(22:0/0:0); NAD; NADH; PA(22:0/16:0); Phosphate; TG(22:0/16:0/22:1(13Z)); Water

References
PMID 3027100, PMID 3755721, PMID 3015943, PMID 1721057, PMID 16682971, PMID 16141072, PMID 9299423, PMID 14656967, PMID 15367102, PMID 11792863, PMID 11138012, PMID 9789033